AGORA2 Campylobacter jejuni subsp jejuni 260 94: Heme synthesis
Organism: Campylobacter jejuni subsp jejuni 260 94
8 reactions and 9 genes.

1. Ferrochelatase, Cytosol (FCLTc)
   Fe2+ + Protoporphyrin -> 2 H+ + Protoheme  (cytosol)
   Genes: CJJ26094_RS02980

2. glutamate-1-semialdehyde aminotransferase (G1SAT), EC 5.4.3.8
   L-Glutamate 1-semialdehyde <-> 5-Amino-4-oxopentanoate  (cytosol)
   Genes: CJJ26094_RS01620

3. Porphobilinogen Synthase (PPBNGS), EC 4.2.1.24
   2 5-Amino-4-oxopentanoate -> 2 H2O + H+ + Porphobilinogen  (cytosol)
   Genes: CJJ26094_RS06515

4. Hydroxymethylbilane Synthase (HMBS), EC 2.5.1.61, 4.3.1.8
   H2O + 4 Porphobilinogen -> Hydroxymethylbilane + 4 Ammonium  (cytosol)
   Genes: CJJ26094_RS03170

5. Uroporphyrinogen-Iii Synthase (UPP3S), EC 4.2.1.75
   Hydroxymethylbilane -> H2O + Uroporphyrinogen III  (cytosol)
   Genes: (CJJ26094_RS06935 or WP_002853476.1) or WP_002855354.1

6. Uroporphyrinogen Decarboxylase (Uroporphyrinogen Iii) (UPPDC1), EC 4.1.1.37
   4 H+ + Uroporphyrinogen III -> 4 CO2 + Coproporphyrinogen III  (cytosol)
   Genes: CJJ26094_RS07710

7. Coproporphyrinogen Oxidase (O2 Required) (CPPPGO), EC 1.3.3.3
   Coproporphyrinogen III + 2 H+ + O2 -> 2 CO2 + 2 H2O + Protoporphyrinogen IX  (cytosol)
   Genes: CJJ26094_RS03350

8. uroporphyrinogen decarboxylase (uroporphyrinogen I) (UPPDC2b), EC 4.1.1.37
   UroporphyrinogenI + 4 H+ -> 4 CO2 + Coproporphyrinogen I  (cytosol)
   Genes: CJJ26094_RS07710